De Novo Triacylglycerol Biosynthesis TG(18:1(11Z)/20:4(5Z,8Z,11Z,14Z)/22:2(13Z,16Z)) (SMP0021966, PW022841)

Organism: Homo sapiens
Category: Metabolic

Description:
A triglyceride (TG, triacylglycerol, TAG, or triacylglyceride) is an ester derived from glycerol and three fatty acids. Triglycerides are the main constituents of body fat in humans and other animals, as well as vegetable fat. They are also present in the blood to enable the bidirectional transference of adipose fat and blood glucose from the liver, and are a major component of human skin oils. (Wikipedia) De novo biosynthesis of triglycerides is also known as the phosphatidic acid pathway, and it is mainly associated with the liver and adipose tissue. All membrane-localized enzymes are coloured dark green in the image. First, dihydroxyacetone phosphate (or glycerone phosphate) from glycolysis is used by the cytosolic enzyme glycerol-3-phosphate dehydrogenase [NAD(+)] to synthesize sn-glycerol 3-phosphate. Second, the mitochondrial outer membrane enzyme glycerol-3-phosphate acyltransferase esterifies an acyl-group to the sn-1 position of sn-glycerol 3-phosphate to form 1-acyl-sn-glycerol 3-phosphate (lysophosphatidic acid or LPA). The next three steps are localized to the endoplasmic reticulum membrane. The enzyme 1-acyl-sn-glycerol-3-phosphate acyltransferase converts LPA into phosphatidic acid (1,2-diacyl-sn-glycerol 3-phosphate) by esterifying an acyl-group to the sn-2 position of the glycerol backbone. Next, magnesium-dependent phosphatidate phosphatase catalyzes the conversion of phosphatidic acid into diacylglycerol. Last, the enzyme diacylglycerol O-acyltransferase synthesizes triacylglycerol from diacylglycerol and a fatty acyl-CoA.

Proteins:
Glycerol-3-phosphate acyltransferase 1, mitochondrial (GPAM, Q9HCL2); Glycerol-3-phosphate dehydrogenase [NAD(+)], cytoplasmic (GPD1, P21695); 1-acyl-sn-glycerol-3-phosphate acyltransferase alpha (AGPAT1, Q99943); Diacylglycerol O-acyltransferase 1 (DGAT1, O75907); Phosphatidate phosphatase LPIN1 (LPIN1, Q14693)

Metabolites:
Arachidonyl-CoA; Coenzyme A; DG(18:1(11Z)/20:4(5Z,8Z,11Z,14Z)/0:0); Dihydroxyacetone phosphate; Docosadienoyl-CoA; Glycerol 3-phosphate; Hydrogen Ion; LPA(18:1(11Z)/0:0); NAD; NADH; PA(18:1(11Z)/20:4(5Z,8Z,11Z,14Z)); Phosphate; TG(18:1(11Z)/20:4(5Z,8Z,11Z,14Z)/22:2(13Z,16Z)); Water; cis-Vaccenoyl-CoA

Reactions:
1. NADH + Dihydroxyacetone phosphate + Hydrogen Ion => NAD + Glycerol 3-phosphate; catalysed by Glycerol-3-phosphate dehydrogenase [NAD(+)], cytoplasmic (GPD1)
2. Glycerol 3-phosphate + cis-Vaccenoyl-CoA => Coenzyme A + LPA(18:1(11Z)/0:0); catalysed by Glycerol-3-phosphate acyltransferase 1, mitochondrial (GPAM)
3. Arachidonyl-CoA + LPA(18:1(11Z)/0:0) => Coenzyme A + PA(18:1(11Z)/20:4(5Z,8Z,11Z,14Z)); catalysed by 1-acyl-sn-glycerol-3-phosphate acyltransferase alpha (AGPAT1)
4. Water + PA(18:1(11Z)/20:4(5Z,8Z,11Z,14Z)) => DG(18:1(11Z)/20:4(5Z,8Z,11Z,14Z)/0:0) + Phosphate; catalysed by Phosphatidate phosphatase LPIN1 (LPIN1)
5. DG(18:1(11Z)/20:4(5Z,8Z,11Z,14Z)/0:0) + Docosadienoyl-CoA => Coenzyme A + TG(18:1(11Z)/20:4(5Z,8Z,11Z,14Z)/22:2(13Z,16Z)); catalysed by Diacylglycerol O-acyltransferase 1 (DGAT1)

Linked pathways:
Glycolysis via Dihydroxyacetone phosphate

References:
PMID 18238778, PMID 21873652, PMID 16214399, PMID 8944226, PMID 24549054, PMID 7772607, PMID 14702039, PMID 17974005